AGORA2 Streptococcus agalactiae GB00018, a genome-scale metabolic model of Streptococcus agalactiae GB00018: subsystems with one or two reactions

Benzoate degradation
1. 4-oxalocrotonate tautomerase, EC 5.3.2.6
   2-Hydroxymuconate ⇌ 4-Oxalocrotonate  (cytosol)
   Genes: SAG0304_RS110450
2. 4-carboxymuconolactone decarboxylase, EC 4.1.1.44
   2-Carboxy-2,5-dihydro-5-oxofuran-2-acetate + H+ → 5-Oxo-4,5-dihydrofuran-2-acetate + CO2  (cytosol)
   Genes: WP_000660664.1 or SAG0304_RS118385

Zeatin biosynthesis
1. 2-Isopentenyl-diphosphate:ATP delta2-isopentenyltransferase
   ATP + Dimethylallyl diphosphate + H+ ⇌ Isopentenyladenosine-5-triphosphate + Diphosphate  (cytosol)
   Genes: WP_000690163.1 or SAG0304_RS110275
2. 2-Isopentenyl-diphosphate:ADP delta2-isopentenyltransferase
   ADP + Dimethylallyl diphosphate + H+ ⇌ Isopnetenyladenosine-5-diphosphate + Diphosphate  (cytosol)
   Genes: SAG0304_RS110275 or WP_000690163.1

Toluene degradation
1. (3S)-3-Hydroxyacyl-CoA:NAD+ oxidoreductase
   (Hydroxymethylphenyl)succinyl-CoA + NAD+ ⇌ Benzoylsuccinyl-CoA + H+ + NADH  (cytosol)
   Genes: SAG0304_RS113925
2. 4-Carboxymethyl-4-methylbut-2-en-1,4-olide methylmutase
   4-Methylmuconolactone ⇌ 3-Methylmuconolactone  (cytosol)
   Genes: WP_001875905.1

Carbon fixation pathways in prokaryotes
1. 3-Hydroxypropionyl-CoA hydro-lyase
   3-hydroxypropanoyl-CoA(4-) ⇌ H2O + acryloyl-CoA(4-)  (cytosol)
   Genes: WP_000667369.1

Aminobenzoate degradation
1. 4-Nitrophenyl phosphate phosphohydrolase, EC 3.1.3.1, 3.1.3.2, 3.1.3.41
   4-nitrophenyl phosphate(2-) + H2O → H+ + phosphate + 4-Hydroxynitrobenzene, p-Nitrophenol  (cytosol)
   Genes: QOR44_RS06790 [WP_000721261.1]
2. Mandelonitrile benzaldehyde-lyase
   Benzaldehyde cyanohydrin ⇌ Benzaldehyde + hydrogen cyanide  (cytosol)
   Genes: WP_000934330.1

Plant polysaccharide degradation
1. UDP-apiose:apigenin 7-O-beta-D-glucoside 2-O-beta-D-apiofuranosyltransferase
   Apigenin 7-O-beta-D-glucoside + UDP-apiose ⇌ Apigenin 7-O-[beta-D-apiosyl-(1->2)-beta-D-glucoside] + H+ + UDP  (cytosol)
   Genes: SAG0304_RS113000
2. Digalacturonate hydrolase
   Digalacturonate + H2O ⇌ 2 D-Galacturonate  (cytosol)
   Genes: SAG0304_RS113105

N-glycan degradation
1. CMP-N-acetylneuraminate:alpha-N-acetylneuraminyl-2,3-beta-D-galactoside alpha-2,8-N-acetylneuraminyltransferase
   CMP-N-acetyl-beta-neuraminate(2-) + alpha-N-acetylneuraminosyl-(2->3)-beta-D-galactosyl-(1->4)-beta-D-glucosylceramide(1-) ⇌ CMP + GD3 + H+  (cytosol)
   Genes: SAG0304_RS118000
2. CMP-N-acetylneuraminate:alpha-N-acetylneuraminyl-2,3-beta-D-galactoside alpha-2,8-N-acetylneuraminyltransferase
   alpha-N-Acetylneuraminyl-2,3-beta-D-galactosyl-R + CMP-N-acetyl-beta-neuraminate(2-) ⇌ alpha-N-Acetylneuraminyl-2,8-alpha-N-acetylneuraminyl-2,3-beta-D- galactosyl-R + CMP + H+  (cytosol)
   Genes: SAG0304_RS118000

Ascorbate and aldarate metabolism
1. L-ascorbate 6-phosphate lactonase, EC 3.1.1.-
   L-ascorbate-6-phosphate + H2O → 3-keto-L-gulonate-6-phosphate + H+  (cytosol)
   Genes: SAG0304_RS116940
2. galactarate dehydratase, EC 4.2.1.42
   D-Galactarate → 5-Dehydro-4-deoxy-D-glucarate + H2O  (cytosol)
   Genes: SAG0304_RS118715 or WP_000277598.1 or SAG0304_RS115830

Biotin metabolism
1. biotin-carboxyl-carrier-protein:carbon-dioxide ligase (ADP-forming)
   Holocarboxylase (biotin covalent bound to Lys residue of apoC) + ATP + Bicarbonate → ADP + Carboxybiotin-carboxyl-carrier protein + H+ + phosphate  (cytosol)
   Genes: (unknown gene and SAG0304_RS111595 and SAG0304_RS112770 and SAG0304_RS112780) or WP_001048172.1
2. Biotin synthase, EC 2.8.1.6
   S-Adenosyl-L-methionine + Dethiobiotin + Sulfur → Biotin + 5-Deoxyadenosine + H+ + L-methionine  (cytosol)
   Genes: 1154895.3.339.peg

Atrazine degradation
1. biuret amidohydrolase
   Biuret + H2O ⇌ Allophanate + Ammonium  (cytosol)
   Genes: SAG0304_RS119735 or WP_000594935.1 or SAG0304_RS116415 or def [WP_001272875.1]
2. Biuret amidohydrolase
   Biuret + H2O + H+ ⇌ CO2 + Ammonium + Urea  (cytosol)
   Genes: def [WP_001272875.1] or SAG0304_RS116415 or WP_000594935.1 or SAG0304_RS119735

C5-branched dibasic acid metabolism
1. (3S)-citryl-CoA oxaloacetate-lyase (acetyl-CoA-forming)
   (3S)-Citryl-CoA ⇌ Acetyl-CoA + H+ + Oxaloacetate  (cytosol)
   Genes: WP_000134314.1 or SAG0304_RS114580
2. methyloxaloacetate carboxy-lyase (2-oxobutanoate-forming)
   2-Oxobutanoate + CO2 ⇌ H+ + Methyloxaloacetate  (cytosol)
   Genes: SAG0304_RS119690 or WP_000348826.1

Steroid metabolism
1. 3alpha,7alpha,24-trihydroxy-5beta-cholestanoyl-CoA oxidoreductase (NAD)
   25(S)-trihydroxycoprostanoyl-CoA + NAD+ ⇌ 3a,7a-Dihydroxy-5b-24-oxocholestanoyl-CoA + H+ + NADH  (cytosol)
   Genes: SAG0304_RS113925

tRNA Charging
1. glutamyl-tRNA reductase, EC 1.2.1.70
   L-Glutamyl-tRNA(Glu) + H+ + NADPH → L-Glutamate 1-semialdehyde + NADP+ + tRNA (Glu)  (cytosol)
2. Glutamyl-tRNA synthetase, EC 6.1.1.17
   ATP + L-glutamate + tRNA (Glu) → AMP + L-Glutamyl-tRNA(Glu) + Diphosphate  (cytosol)
   Genes: SAG0304_RS117595

Sphingolipid metabolism
1. Sphingomyelin Phosphodiesterase, EC 3.1.4.12
   H2O + sphingomyelin betaine → choline phosphate(1-) + N-acylsphingosine + H+  (cytosol)
   Genes: SAG0304_RS113185 or WP_000033934.1

Biosynthesis of siderophore group nonribosomal peptides
1. isochorismatase, EC 3.3.2.1
   H2O + Isochorismate → 2,3-Dihydro-2,3-dihydroxybenzoate + Pyruvate  (cytosol)
   Genes: WP_000158743.1 or SAG0304_RS113990 or WP_000128167.1

Lipopolysaccharide biosynthesis
1. 3-deoxy-manno-octulosonate cytidylyltransferase, EC 2.7.7.38
   CTP + 3-Deoxy-D-manno-2-octulosonate → CMP-3-deoxy-D-manno-octulosonate + Diphosphate  (cytosol)
   Genes: QOR44_RS09075 [WP_000664686.1] or SAG0304_RS116320
2. dTDP-4-dehydrorhamnose reductase, reversible, EC 1.1.1.133
   dTDP-4-dehydro-6-deoxy-L-mannose(2-) + H+ + NADPH ⇌ dTDP-L-rhamnose + NADP+  (cytosol)
   Genes: SAG0304_RS115870 or SAG0304_RS115870

Histone phosphorylation
1. [Protein]-L-serine epimerase
   Protein serine ⇌ [Protein]-D-serine  (cytosol)
   Genes: racE [WP_000378351.1] or SAG0304_RS114265
2. ATP:protein-L-histidine N(pi)-phosphotransferase
   ATP + Protein histidine → ADP + H+ + Protein N-pros-phosphohistidine  (cytosol)
   Genes: SAG0304_RS118545 or WP_000047535.1

Limonene and pinene degradation
1. cis-2-Methyl-5-isopropylhexa-2,5-dienal dehydrogenase
   cis-2-Methyl-5-isopropylhexa-2,5-dienal + H2O + NAD+ ⇌ cis-2-Methyl-5-isopropylhexa-2,5-dienoic acid + 2 H+ + NADH  (cytosol)
   Genes: WP_000542452.1 or SAG0304_RS110575
2. trans-2-Methyl-5-isopropylhexa-2,5-dienal dehydrogenase
   H2O + NAD+ + trans-2-Methyl-5-isopropylhexa-2,5-dienal ⇌ 2 H+ + NADH + trans-2-Methyl-5-isopropylhexa-2,5-dienoic acid  (cytosol)
   Genes: SAG0304_RS110575 or WP_000542452.1

Primary amine metabolism
1. N-Methyl-2-oxoglutaramate methylamidohydrolase
   H2O + N-Methyl-2-oxoglutaramate ⇌ 2-Oxoglutarate + methylammonium  (cytosol)
   Genes: WP_000511832.1 or WP_000231320.1 or WP_000824611.1 or WP_000392204.1

Citric acid cycle
1. ITP oxaloacetate carboxy lyase adding ITP phosphoenolpyruvate forming, irreversible
   ITP(3-) + Oxaloacetate → CO2 + IDP(3-) + Phosphoenolpyruvate  (cytosol)
   Genes: SAG0304_RS110515 or WP_000595815.1

Unassigned
1. Oxaloacetate Decarboxylase, EC 1.1.1.38, 1.1.1.40, 4.1.1.-, 4.1.1.3
   H+ + Oxaloacetate → CO2 + Pyruvate  (cytosol)
   Genes: WP_000348826.1 or SAG0304_RS119690
2. ATP:(R)-Glycerate 3-Phosphotransferase Ec:2.7.1.31
   ATP + D-glycerate → 3-Phospho-D-glycerate + ADP + H+  (cytosol)
   Genes: SAG0304_RS111770 or SAG0304_RS110670 or WP_000869898.1 or SAG0304_RS113405 or SAG0304_RS0110180

Cyanoamino acid metabolism
1. (Z)-phenylacetaldehyde-oxime hydro-lyase
   (Z)-Phenylacetaldehyde oxime ⇌ Benzyl cyanide + H2O  (cytosol)
   Genes: WP_000369172.1 or WP_000625941.1 or SAG0304_RS113870

Oxidative phosphorylation
1. Inorganic Diphosphatase, EC 3.6.1.1
   H2O + Diphosphate → H+ + 2 phosphate  (cytosol)
   Genes: SAG0304_RS115740 or WP_000036015.1

Lipoate metabolism
1. RE1944, EC 2.3.1.65
   ATP + Lipoate ⇌ lipoyl-AMP(1-) + Diphosphate  (cytosol)
   Genes: SAG0304_RS110555 or SAG0304_RS111350

Selenoamino acid metabolism
1. Se-Adenosylselenohomocysteine Hydrolase, EC 3.3.1.1
   H2O + Se-Adenosylselenohomocysteine → Adenosine + Selenohomocysteine  (cytosol)
   Genes: WP_000128167.1 or SAG0304_RS113990 or WP_000158743.1
2. Selenate Adenylyltransferase, EC 2.7.7.4
   ATP + H+ + selenate → Adenylylselenate + Diphosphate  (cytosol)
   Genes: WP_000802346.1

ROS detoxification
1. Superoxide Dismutase, EC 1.15.1.1
   2 H+ + 2 superoxide → Hydrogen peroxide + O2  (cytosol)
   Genes: SAG0304_RS111795
2. hydrogen peroxide reductase (thioredoxin), EC 1.11.1.7
   Hydrogen peroxide + Reduced thioredoxin → 2 H2O + Oxidized thioredoxin  (cytosol)
   Genes: SAG0304_RS117340

Taurine and hypotaurine metabolism
1. Hypotaurine:NAD+ Oxidoreductase
   H2O + Hypotaurine + NAD+ ⇌ H+ + NADH + Taurine  (cytosol)
   Genes: WP_000043889.1
2. L-arginine:taurine amidinotransferase
   L-arginine + Taurine ⇌ Ornithine + Taurocyamine  (cytosol)
   Genes: SAG0304_RS115025 or fsa [WP_000873297.1] or SAG0304_RS116900

Others
1. triphosphoribosyl-dephospho-CoA synthase
   ATP + Dephospho-CoA + H+ ⇌ Adenine + 2-(5-triphosphoribosyl)-3-dephospho-CoA  (cytosol)
   Genes: WP_000155910.1 or upp [WP_000514490.1] or SAG0304_RS114335 or SAG0304_RS115575
2. Peptide-methionine thioredoxin-disulfide S-oxidoreductase
   H2O + Peptide-L-methionine + Oxidized thioredoxin ⇌ Peptide-L-methionine (R)-S-oxide + Reduced thioredoxin  (cytosol)
   Genes: SAG0304_RS111245

CoA catabolism
1. ATP:Pantothenate 4-Phosphotransferase, EC 2.7.1.33
   N-[(R)-pantothenoyl]-L-cysteinate + ATP ⇌ N-((R)-4-Phosphopantothenoyl)-L-cysteine + ADP + H+  (cytosol)
   Genes: SAG0304_RS111155

Bile acid synthesis
1. Alcohol Dehydrogenase Bile Acid Biosynthesis
   NAD+ + 5beta-cholestane-3alpha,7alpha,26-triol ⇌ H+ + NADH + 3alpha,7alpha-dihydroxy-5beta-cholestan-26-al  (cytosol)
   Genes: SAG0304_RS116080 or QOR44_RS07990 [WP_001200719.1] or SAG0304_RS116075